Vitamin B6 metabolism in Pseudomonas fluorescens NCIMB 11764
Subsystem of AGORA2 Pseudomonas fluorescens NCIMB 11764, a genome-scale metabolic model of Pseudomonas fluorescens NCIMB 11764, version 2.01. It holds 12 reactions and 21 genes.
Reactions are grouped by the subsystem they have in other AGORA2 strains.

- D-Erythrose 4-phosphate + H2O + NAD+ ⇌ 4-Phospho-D-erythronate + 2 H+ + NADH in the cytoplasm. Erythrose 4-phosphate dehydrogenase (EC 1.2.1.72), encoded by 1221522.3.1447.peg or 1221522.3.4289.peg.
- 4-Phospho-D-erythronate + NAD+ ⇌ H+ + NADH + 2-Oxo-3-hydroxy-4-phosphobutanoate in the cytoplasm. Erythronate 4-phosphate (4per) dehydrogenase (EC 1.1.1.290), encoded by 1221522.3.1064_3.peg or 1221522.3.2730_4.peg or 1221522.3.3084_4.peg or 1221522.3.3692_4.peg or 1221522.3.4598_4.peg or 1221522.3.5025_4.peg or 1221522.3.536_4.peg.
- L-glutamate + 2-Oxo-3-hydroxy-4-phosphobutanoate ⇌ 2-Oxoglutarate + O-Phospho-4-hydroxy-L-threonine in the cytoplasm. O-Phospho-4-hydroxy-L-threonine:2-oxoglutarate aminotransferase (EC 2.6.1.52), encoded by 1221522.3.745.peg.
- H2O + O-Phospho-4-hydroxy-L-threonine → 4-Hydroxy-L-threonine + phosphate in the cytoplasm. 4-Hydroxy-L-threonine synthase (EC 4.2.3.1), encoded by B723_RS10985.
- NAD+ + O-Phospho-4-hydroxy-L-threonine ⇌ 2-Amino-3-oxo-4-phosphonooxybutyrate + H+ + NADH in the cytoplasm. NAD-dependent threonine 4-phosphate dehydrogenase (EC 1.1.1.262), encoded by 1221522.3.1706_6.peg or 1221522.3.507_6.peg or 1221522.3.5290_6.peg or 1221522.3.799_6.peg.
- Glyceraldehyde 3-phosphate + L-glutamine + D-ribulose 5-phosphate(2-) → L-glutamate + 3 H2O + H+ + phosphate + Pyridoxal 5-phosphate in the cytoplasm. Pyridoxine biosynthesis glutamine amidotransferase (EC 2.4.2.-), no gene assigned.
- ATP + Pyridoxamine → ADP + H+ + Pyridoxamine 5-phosphate in the cytoplasm. Pyridoxamine Kinase (EC 2.7.1.35), encoded by B723_RS04675.
- H2O + O2 + Pyridoxamine 5-phosphate → Hydrogen peroxide + Ammonium + Pyridoxal 5-phosphate in the cytoplasm. Pyridoxamine 5-Phosphate Oxidase (EC 1.4.3.5), encoded by B723_RS11915 or B723_RS21590.
- ATP + Pyridoxal → ADP + H+ + Pyridoxal 5-phosphate in the cytoplasm. Pyridoxal Kinase (EC 2.7.1.35), encoded by 1221522.3.5567_11.peg.
- ATP + Pyridoxine → ADP + H+ + Pyridoxine 5-phosphate in the cytoplasm. Pyridoxine Kinase (EC 2.7.1.35), encoded by B723_RS04675.
- O2 + Pyridoxine 5-phosphate → Hydrogen peroxide + Pyridoxal 5-phosphate in the cytoplasm. Pyridoxine 5-Phosphate Oxidase (EC 1.4.3.5), encoded by 1221522.3.2166.peg or 1221522.3.361.peg.
- NAD+ + Pyridoxine 5-phosphate → H+ + NADH + Pyridoxal 5-phosphate in the cytoplasm. pyridoxine 5-phosphate oxidase (anaerboic (EC 1.4.3.5), no gene assigned.

Genes: B723_RS10985, 1221522.3.1447.peg, 1221522.3.4289.peg, 1221522.3.745.peg, 1221522.3.2166.peg, 1221522.3.361.peg, 1221522.3.1064_3.peg, 1221522.3.2730_4.peg, 1221522.3.3084_4.peg, 1221522.3.3692_4.peg, 1221522.3.4598_4.peg, 1221522.3.5025_4.peg, 1221522.3.536_4.peg, 1221522.3.1706_6.peg, 1221522.3.507_6.peg, 1221522.3.5290_6.peg, 1221522.3.799_6.peg, B723_RS11915, B723_RS21590, B723_RS04675, 1221522.3.5567_11.peg